model_w_kdg_ex (C-CoMP-STC/GEM-mit1002): Methane metabolism
Organism: an organism or community that the file does not name
8 reactions and 9 genes.
The model file names no subsystems; reactions are grouped by the subsystem or pathway that their identifiers have in BiGG, VMH, KEGG or MetaCyc, so a group may be only a fragment of its pathway.

reaction | equation | compartment | EC | gene rule | PMID
D-arabino-hex-3-ulose-6-phosphate isomerase | D-arabino-6-Phospho-hex-3-ulose <=> D-fructose-6-phosphate | cytosol | 5.3.1.27 | hps-phi [WP_049588761.1] | -
ATP:D-fructose-6-phosphate 1-phosphotransferase | ATP + D-fructose-6-phosphate => ADP + H+ + D-fructose-1,6-bisphosphate | cytosol | 2.7.1.11 | sqiK [WP_049586246.1] | -
D-Fructose-1,6-bisphosphate 1-phosphohydrolase | H2O + D-fructose-1,6-bisphosphate => Phosphate + D-fructose-6-phosphate | cytosol | 3.1.3.11 | fbp-SEBP [WP_049587083.1] | -
D-fructose-1,6-bisphosphate D-glyceraldehyde-3-phosphate-lyase (glycerone-phosphate-forming) | D-fructose-1,6-bisphosphate <=> Glycerone-phosphate + Glyceraldehyde3-phosphate | cytosol | 4.1.2.13 | aldo [WP_049586194.1] | -
Propanal:NADP+ oxidoreductase | Optal + NADP <=> NADPH + H+ + Propanal | cytosol | 1.1.1.2, 1.1.1.71 | adhP [WP_049587342.1] or adh [WP_080986362.1] or ahr [WP_049588854.1] | -
S-(hydroxymethyl)glutathione dehydrogenase | NAD + S-(Hydroxymethyl)glutathione <=> NADH + H+ + S-Formylglutathione | cytosol | 1.1.1.284, 1.-.-.- | gshfdh [WP_049586019.1] | -
S-Formylglutathione hydrolase | H2O + S-Formylglutathione <=> GSH + Formate + H+ | cytosol | 3.1.2.12 | fghA [WP_049588737.1] | -
S-(hydroxymethyl)glutathione synthase | GSH + Formaldehyde <=> S-(Hydroxymethyl)glutathione | cytosol | 4.4.1.22 | - | -